Transport in Eshraghiella crossota DSM 2876
Subsystem of Butyrivibrio crossotus DSM 2876 (cgj-tang/MAMBO_MCMC_run), a genome-scale metabolic model of Eshraghiella crossota DSM 2876. It holds 42 reactions and 44 genes.
The model file names no subsystems; reactions are grouped by the subsystem or pathway that their identifiers have in BiGG, VMH, KEGG or MetaCyc, so a group may be only a fragment of its pathway.

1. L-arabinose transport via ABC system (ARBabc), EC 3.6.3.17
   L-arabinose [extracellular] + ATP [cytosol] + H2O [cytosol] => ADP [cytosol] + L-arabinose [cytosol] + H+ [cytosol] + phosphate [cytosol]
   Genes: 0000000.0.peg.1440 [g70] or 0000000.0.peg.497 [g71]

2. arsenobetaine transport in via proton symport (ARSENBt2)
   Arsenobetaine [extracellular] + H+ [extracellular] <=> Arsenobetaine [cytosol] + H+ [cytosol]
   Genes: 0000000.0.peg.2155 [g76]

3. L-asparagine reversible transport via proton symport (ASNt2r)
   L-asparagine [extracellular] + H+ [extracellular] <=> L-asparagine [cytosol] + H+ [cytosol]

4. Arsenate transport via permease (ASO4t)
   arsenate [extracellular] <=> arsenate [cytosol]
   Genes: 0000000.0.peg.457 [g78]

5. L-aspartate reversible transport via proton symport (ASPt2r)
   L-aspartate(1-) [extracellular] + H+ [extracellular] <=> L-aspartate(1-) [cytosol] + H+ [cytosol]

6. cadmium transport out via ABC system (CD2abc1), EC 3.6.3.3, 3.6.3.46
   ATP [cytosol] + Cadmium [cytosol] + H2O [cytosol] => ADP [cytosol] + Cadmium [extracellular] + H+ [cytosol] + phosphate [cytosol]
   Genes: 0000000.0.peg.1062 [g101] or 0000000.0.peg.896 [g102]

7. cobalt transport in/out via permease (no H+) (COBALTt5)
   Co2+ [cytosol] <=> Co2+ [extracellular]
   Genes: 0000000.0.peg.1460 [g108] or 0000000.0.peg.2275 [g109]

8. iron (II) transport via ABC system (FE2abc)
   ATP [cytosol] + Fe2+ [extracellular] + H2O [cytosol] => ADP [cytosol] + Fe2+ [cytosol] + H+ [cytosol] + phosphate [cytosol]
   Genes: 0000000.0.peg.1790 [g178] or 0000000.0.peg.730 [g179]

9. iron (III) transport via ABC system (FE3abc), EC 3.6.3.30
   ATP [cytosol] + Fe3+ [extracellular] + H2O [cytosol] => ADP [cytosol] + Fe3+ [cytosol] + H+ [cytosol] + phosphate [cytosol]

10. D-fructose transport via PEP:Pyr PTS (FRUpts)
   D-Fructose [extracellular] + Phosphoenolpyruvate [cytosol] => D-Fructose 1-phosphate [cytosol] + pyruvate [cytosol]
   Genes: 0000000.0.peg.292 [g184] and 0000000.0.peg.293 [g185] and 0000000.0.peg.294 [g186]

11. D-galactose transport via ABC system (GALabc), EC 3.6.3.17
   ATP [cytosol] + D-Galactose [extracellular] + H2O [cytosol] => ADP [cytosol] + D-Galactose [cytosol] + H+ [cytosol] + phosphate [cytosol]

12. D-glucose transport via ABC system (GLCabc), EC 3.6.3.17
   ATP [cytosol] + D-glucose [extracellular] + H2O [cytosol] => ADP [cytosol] + D-glucose [cytosol] + H+ [cytosol] + phosphate [cytosol]
   Genes: 0000000.0.peg.1440 [g70] or 0000000.0.peg.497 [g71]

13. L-glutamate transport via proton symport, reversible (GLUt2r)
   L-glutamate(1-) [extracellular] + H+ [extracellular] <=> L-glutamate(1-) [cytosol] + H+ [cytosol]

14. Glycine betaine transport via proton symport, reversible (GLYBt2r)
   glycine betaine [extracellular] + H+ [extracellular] <=> glycine betaine [cytosol] + H+ [cytosol]
   Genes: 0000000.0.peg.2155 [g76]

15. sn-Glycerol 3-phosphate transport via ABC system (GLYC3Pabc), EC 3.6.3.20
   ATP [cytosol] + Glycerol 3-phosphate [extracellular] + H2O [cytosol] => ADP [cytosol] + Glycerol 3-phosphate [cytosol] + H+ [cytosol] + phosphate [cytosol]
   Genes: 0000000.0.peg.489 [g225]

16. L-histidine reversible transport via proton symport (HISt2r)
   H+ [extracellular] + L-histidine [extracellular] <=> H+ [cytosol] + L-histidine [cytosol]

17. L-isoleucine transport via ABC system (ILEabc)
   ATP [cytosol] + H2O [cytosol] + L-isoleucine [extracellular] => ADP [cytosol] + H+ [cytosol] + L-isoleucine [cytosol] + phosphate [cytosol]
   Genes: (0000000.0.peg.12 [g258] and 0000000.0.peg.13 [g259] and 0000000.0.peg.14 [g260] and 0000000.0.peg.15 [g261] and 0000000.0.peg.16 [g262]) or 0000000.0.peg.1861 [g263]

18. L-leucine transport via ABC system (LEUabc)
   ATP [cytosol] + H2O [cytosol] + L-leucine [extracellular] => ADP [cytosol] + H+ [cytosol] + L-leucine [cytosol] + phosphate [cytosol]
   Genes: (0000000.0.peg.12 [g258] and 0000000.0.peg.13 [g259] and 0000000.0.peg.14 [g260] and 0000000.0.peg.15 [g261] and 0000000.0.peg.16 [g262]) or 0000000.0.peg.1861 [g263]

19. maltohexaose transport via ABC system (MALTHXabc)
   ATP [cytosol] + H2O [cytosol] + Maltohexaose [extracellular] => ADP [cytosol] + H+ [cytosol] + Maltohexaose [cytosol] + phosphate [cytosol]
   Genes: (0000000.0.peg.206 [g282] and 0000000.0.peg.207 [g283] and 0000000.0.peg.208 [g284]) or 0000000.0.peg.490 [g285]

20. Maltotriose transport via ABC system (MALTTRabc), EC 3.6.3
   ATP [cytosol] + H2O [cytosol] + maltotriose [extracellular] => ADP [cytosol] + H+ [cytosol] + maltotriose [cytosol] + phosphate [cytosol]
   Genes: 0000000.0.peg.206 [g282] and 0000000.0.peg.207 [g283] and 0000000.0.peg.208 [g284] and 0000000.0.peg.490 [g285]

21. maltose transport via ABC system (MALTabc), EC 3.6.3.19
   ATP [cytosol] + H2O [cytosol] + Maltose [extracellular] => ADP [cytosol] + H+ [cytosol] + Maltose [cytosol] + phosphate [cytosol]
   Genes: 0000000.0.peg.1440 [g70] or (0000000.0.peg.206 [g282] and 0000000.0.peg.207 [g283] and 0000000.0.peg.208 [g284] and 0000000.0.peg.490 [g285]) or 0000000.0.peg.497 [g71]

22. D-methionine transport via ABC system (METDabc)
   ATP [cytosol] + H2O [cytosol] + D-Methionine [extracellular] => ADP [cytosol] + H+ [cytosol] + D-Methionine [cytosol] + phosphate [cytosol]
   Genes: 0000000.0.peg.2081 [g292] and 0000000.0.peg.2082 [g293]

23. L-methionine S-oxide transport via ABC system (METSOX1abc)
   ATP [cytosol] + H2O [cytosol] + L-Methionine Sulfoxide [extracellular] => ADP [cytosol] + H+ [cytosol] + L-Methionine Sulfoxide [cytosol] + phosphate [cytosol]
   Genes: 0000000.0.peg.2081 [g292] and 0000000.0.peg.2082 [g293]

24. L-methionine R-oxide transport via ABC system (METSOX2abc)
   ATP [cytosol] + H2O [cytosol] + L-methionine-R-sulfoxide [extracellular] => ADP [cytosol] + H+ [cytosol] + L-methionine-R-sulfoxide [cytosol] + phosphate [cytosol]
   Genes: 0000000.0.peg.2081 [g292] and 0000000.0.peg.2082 [g293]

25. L-methionine transport via ABC system (METabc)
   ATP [cytosol] + H2O [cytosol] + L-methionine [extracellular] => ADP [cytosol] + H+ [cytosol] + L-methionine [cytosol] + phosphate [cytosol]
   Genes: 0000000.0.peg.2081 [g292] and 0000000.0.peg.2082 [g293]

26. manganese transport via ABC system (MNabc), EC 3.6.3.35
   ATP [cytosol] + H2O [cytosol] + Mn2+ [extracellular] => ADP [cytosol] + H+ [cytosol] + Mn2+ [cytosol] + phosphate [cytosol]

27. phosphate transport via ABC system (PIabc), EC 3.6.3.27
   ATP [cytosol] + H2O [cytosol] + phosphate [extracellular] => ADP [cytosol] + H+ [cytosol] + 2 phosphate [cytosol]
   Genes: 0000000.0.peg.1350 [g348] and 0000000.0.peg.1351 [g349] and 0000000.0.peg.1352 [g350] and 0000000.0.peg.1353 [g351]

28. phosphate transport in/out via three Na+ symporter (PIt7)
   3 Sodium [extracellular] + phosphate [extracellular] <=> 3 Sodium [cytosol] + phosphate [cytosol]
   Genes: 0000000.0.peg.1348 [g352] or 0000000.0.peg.2372 [g353]

29. Putrescine-ABC transport (PTRCabc), EC 3.6.3.31
   ATP [cytosol] + H2O [cytosol] + Putrescine [extracellular] => ADP [cytosol] + H+ [cytosol] + phosphate [cytosol] + Putrescine [cytosol]
   Genes: 0000000.0.peg.801 [g380] and 0000000.0.peg.802 [g381] and 0000000.0.peg.803 [g382] and 0000000.0.peg.804 [g383]

30. D-ribose transport via ABC system (RIBabc), EC 3.6.3.17
   ATP [cytosol] + H2O [cytosol] + D-ribose [extracellular] => ADP [cytosol] + H+ [cytosol] + phosphate [cytosol] + D-ribose [cytosol]
   Genes: 0000000.0.peg.2245 [g154]

31. sulfate transport in via proton symport (SO4t2)
   H+ [extracellular] + sulfate [extracellular] <=> H+ [cytosol] + sulfate [cytosol]
   Genes: 0000000.0.peg.1541 [g400]

32. spermidine transport via ABC system (SPMDabc), EC 3.6.3.31
   ATP [cytosol] + H2O [cytosol] + Spermidine [extracellular] => ADP [cytosol] + H+ [cytosol] + phosphate [cytosol] + Spermidine [cytosol]
   Genes: 0000000.0.peg.801 [g380] and 0000000.0.peg.802 [g381] and 0000000.0.peg.803 [g382] and 0000000.0.peg.804 [g383]

33. taurine transport via ABC system (TAURabc), EC 3.6.3.36
   ATP [cytosol] + H2O [cytosol] + Taurine [extracellular] => ADP [cytosol] + H+ [cytosol] + phosphate [cytosol] + Taurine [cytosol]
   Genes: 0000000.0.peg.1017 [g311]

34. L-threonine reversible transport via proton symport (THRt2r)
   H+ [extracellular] + L-threonine [extracellular] <=> H+ [cytosol] + L-threonine [cytosol]

35. uracil transport in via proton symport (URAt2)
   H+ [extracellular] + uracil [extracellular] => H+ [cytosol] + uracil [cytosol]
   Genes: 0000000.0.peg.1846 [g444]

36. L-valine transport via ABC system (VALabc)
   ATP [cytosol] + H2O [cytosol] + L-valine [extracellular] => ADP [cytosol] + H+ [cytosol] + phosphate [cytosol] + L-valine [cytosol]
   Genes: (0000000.0.peg.12 [g258] and 0000000.0.peg.13 [g259] and 0000000.0.peg.14 [g260] and 0000000.0.peg.15 [g261] and 0000000.0.peg.16 [g262]) or 0000000.0.peg.1861 [g263]

37. xanthine transport in via proton symport (XANt2)
   H+ [extracellular] + Xanthine [extracellular] => H+ [cytosol] + Xanthine [cytosol]
   Genes: 0000000.0.peg.255 [g446]

38. zinc transport via ABC system (ZNabc), EC 3.6.3.5
   ATP [cytosol] + H2O [cytosol] + Zinc [extracellular] => ADP [cytosol] + H+ [cytosol] + phosphate [cytosol] + Zinc [cytosol]
   Genes: 0000000.0.peg.213 [g456] and 0000000.0.peg.214 [g457]

39. Copper transport via ABC system (Cuabc), EC 3.6.3.4
   ATP [cytosol] + Cu2+ [extracellular] + H2O [cytosol] => ADP [cytosol] + Cu2+ [cytosol] + H+ [cytosol] + phosphate [cytosol]
   Genes: 0000000.0.peg.1062 [g101] or 0000000.0.peg.896 [g102]

40. Copper export via ATPase (Cut1), EC 3.6.3, 3.6.3.4
   ATP [cytosol] + Cu2+ [cytosol] + H2O [cytosol] => ADP [cytosol] + Cu2+ [extracellular] + H+ [cytosol] + phosphate [cytosol]
   Genes: 0000000.0.peg.1062 [g101] or 0000000.0.peg.896 [g102]

41. magnesium transport via ABC system (MG2abc), EC 3.6.3.2
   ATP [cytosol] + H2O [cytosol] + magnesium [extracellular] => ADP [cytosol] + H+ [cytosol] + magnesium [cytosol] + phosphate [cytosol]

42. magnesium transport in/out via permease (no H+) (MGt5)
   magnesium [cytosol] <=> magnesium [extracellular]
   Genes: 0000000.0.peg.1460 [g108] or 0000000.0.peg.2230 [g298] or 0000000.0.peg.2275 [g109]